One subsystem of Lactobacillus floricola DSM 23037 = JCM 16512 (Tjmoutinho/Lactobacillus), a genome-scale metabolic model of Holzapfeliella floricola DSM 23037 = JCM 16512: 4 reactions and 4 genes.
The model file names no subsystems; reactions are grouped by the subsystem or pathway that their identifiers have in BiGG, VMH, KEGG or MetaCyc, so a group may be only a fragment of its pathway.

reaction | equation | compartment | EC | gene rule | PMID
L-cysteinylglycine dipeptidase | H2O + Cys-Gly <=> Glycine + L-Cysteine | cytosol | 3.4.11.1, 3.4.11.2, 3.4.11.23 | 1423744_._4_._peg_._164 or 1423744_._4_._peg_._995 | -
Glutathione:hydrogen-peroxide oxidoreductase | H2O2 + 2 GSH => 2 H2O + Oxidized glutathione | cytosol | 1.11.1.9 | 1423744_._4_._peg_._20 or 1423744_._4_._peg_._20 | -
Thiosulfate:thiol sulfurtransferase | 2 GSH + H2S2O3 <=> H+ + Sulfite + Oxidized glutathione + H2S | cytosol | 2.8.1.3 | 1423744_._4_._peg_._730 | -
glutathione:NADP+ oxidoreductase | NADPH + H+ + Oxidized glutathione => NADP + 2 GSH | cytosol | 1.6.4.2, 1.8.1.7 | - | -

Subsystem: Glutathione metabolism